One subsystem of 119856.8 (emmamglass/PATHGENN), a genome-scale metabolic model of Francisella tularensis subsp. tularensis: 4 reactions and 3 genes.
The model file names no subsystems; reactions are grouped by the subsystem or pathway that their identifiers have in BiGG, VMH, KEGG or MetaCyc, so a group may be only a fragment of its pathway.
Gene identifiers with a prefix, such as ftl:FTL_1728, appear to be sequence matches in KEGG and can belong to other species.

1. 3-sn-phosphatidate phosphohydrolase, EC 3.1.3.-, 3.1.3.4
   Sphingosine 1-phosphate + H2O → Sphingoid + Phosphate  (cytosol)
   Genes: ftl:FTL_1728

2. Sphingoid Base-Phosphate Phosphatase (Sphinganine 1-Phosphatase), Endoplasmic Reticulum, EC 3.1.3.-, 3.1.3.4
   Sphinganine 1-phosphate + H2O → Sphinganine + Phosphate  (cytosol)
   Genes: ftl:FTL_1728

3. 3-sn-phosphatidate phosphohydrolase, EC 3.1.3.-, 3.1.3.4
   Ceramide phosphate + H2O ⇌ Ceramide + Phosphate  (cytosol)
   Genes: ftl:FTL_1728

4. Sulfatide sulfohydrolase, EC 3.1.6.1, 3.1.6.8
   Sulfatide + H2O ⇌ Sulfate + Cerebroside + H+  (cytosol)
   Genes: vir:X953_15095 or gms:SOIL9_64410

Genes: ftl:FTL_1728, vir:X953_15095, gms:SOIL9_64410

Subsystem: Sphingolipid metabolism